One subsystem of Enterobacter_3 (cgj-tang/MAMBO_MCMC_run), a genome-scale metabolic model of Enterobacter sp. 638: 8 reactions and 10 genes.
The model file names no subsystems; reactions are grouped by the subsystem or pathway that their identifiers have in BiGG, VMH, KEGG or MetaCyc, so a group may be only a fragment of its pathway.

1. N-Acetyl-beta-alanine amidohydrolase, EC 3.5.1.21
   H2O + N-Acetyl-beta-alanine <-> Acetate + beta-Alanine  (cytosol_0)
   Genes: fig|399742.10.peg.1328

2. beta alanine 2 oxoglutarate aminotransferase, EC 2.6.1.19, 2.6.1.55
   2-Oxoglutarate + beta-Alanine <-> L-Glutamate + 3-Oxopropanoate  (cytosol_0)
   Genes: fig|399742.10.peg.4161

3. 3-hydroxypropanoate:NAD+ oxidoreductase, EC 1.1.1.59
   NAD + Hydracrylic acid <-> NADH + H+ + 3-Oxopropanoate  (cytosol_0)
   Genes: fig|399742.10.peg.2087

4. 3 aminopropanal NAD oxidoreductase, EC 1.2.1.-, 1.2.1.19, 1.2.1.3
   NADH + 2 H+ + beta-Alanine <-> H2O + NAD + 3-Aminopropanal  (cytosol_0)
   Genes: fig|399742.10.peg.2100

5. Pantoate beta alanine ligase AMP forming, EC 6.3.2.1
   ATP + beta-Alanine + Pantoate -> PPi + AMP + 2 H+ + PAN  (cytosol_0)
   Genes: fig|399742.10.peg.812

6. 3-Hydroxypropionyl-CoA hydro-lyase, EC 4.2.1.116, 4.2.1.17
   3-Hydroxypropanoyl-CoA <-> H2O + Acrylyl-CoA  (cytosol_0)
   Genes: ((fig|399742.10.peg.3032) or (fig|399742.10.peg.4113)) or (fig|399742.10.peg.2566)

7. beta alanyl CoA ammonia lyase acryloyl CoA forming, EC 4.3.1.6
   beta-Alanyl-CoA <-> NH3 + Acrylyl-CoA  (cytosol_0)
   Genes: fig|399742.10.peg.4191

8. L aspartate 1 carboxy lyase beta alanine forming, EC 4.1.1.11, 4.1.1.15
   L-Aspartate + H+ -> CO2 + beta-Alanine  (cytosol_0)
   Genes: fig|399742.10.peg.811

Subsystem: beta-Alanine metabolism